One subsystem of Path2Models BMID000000141601, a genome-scale metabolic model of Fluviicola taffensis (strain DSM 16823 / RW262 / RW262): 10 reactions and 17 genes.
The model assigns no subsystems; reactions are grouped by the KEGG pathway of their KEGG reaction, so a group may be only a fragment of its pathway. Arrows are two-way because the pipeline did not curate directions.

- CoA + acetoacetyl-CoA(4-) <-> 2 acetyl-CoA(4-) in the intracellular. Acetyl-CoA:acetyl-CoA C-acetyltransferase (EC 2.3.1.16, 2.3.1.9), encoded by Fluta_3439.
- 2 H(+) + 2-oxoadipate(2-) + Enzyme N6-(lipoyl)lysine <-> CO(2) + [Dihydrolipoyllysine-residue succinyltransferase] S-glutaryldihydrolipoyllysine in the intracellular. 2-Oxoadipate:lipoamde 2-oxidoreductase(decarboxylating and acceptor-succinylating) (EC 1.2.4.2), encoded by Fluta_1299.
- dihydrolipoylprotein + glutaryl-CoA(5-) <-> CoA + [Dihydrolipoyllysine-residue succinyltransferase] S-glutaryldihydrolipoyllysine in the intracellular. Glutaryl-CoA:dihydrolipoamide S-succinyltransferase (EC 2.3.1.61), encoded by Fluta_1300 or Fluta_2651.
- CO(2) + crotonoyl-CoA(4-) + a reduced electron-transfer flavoprotein <-> Electron-transferring flavoprotein + glutaryl-CoA(5-) in the intracellular. Glutaryl-CoA:(acceptor) 2,3-oxidoreductase (decarboxylating) (EC 1.3.8.6, 1.3.99.7), encoded by Fluta_0483 or Fluta_1346.
- H2O + crotonoyl-CoA(4-) <-> (S)-3-hydroxybutanoyl-CoA(4-) in the intracellular. (S)-3-Hydroxybutanoyl-CoA hydro-lyase (EC 4.2.1.-, 4.2.1.116, 4.2.1.17, 4.2.1.55), encoded by Fluta_1578 or MetaCyc_GHMH_2503_MONOMER.
- H(+) + NADH(2-) + acetoacetyl-CoA(4-) <-> (S)-3-hydroxybutanoyl-CoA(4-) + NAD(+) in the intracellular. (S)-3-Hydroxybutanoyl-CoA:NAD+ oxidoreductase (EC 1.1.1.157, 1.1.1.211, 1.1.1.35), encoded by Fluta_2448 or Fluta_2490 or Fluta_2801.
- H2O + NAD(+) + 4-trimethylammoniobutanal <-> 2 H(+) + NADH(2-) + 4-(trimethylammonio)butanoate in the intracellular. 4-Trimethylammoniobutanal:NAD+ 1-oxidoreductase (EC 1.2.1.3, 1.2.1.47), encoded by Fluta_1283 or Fluta_1926 or Fluta_3088.
- H2O + L-saccharopine + NADP(+) <-> H(+) + 2-oxoglutarate + NADPH + L-lysinium(1+) in the intracellular. N6-(L-1,3-Dicarboxypropyl)-L-lysine:NADP+ oxidoreductase (L-lysine-forming) (EC 1.5.1.7, 1.5.1.8), encoded by MetaCyc_GHMH_3665_MONOMER.
- H2O + L-saccharopine + NADP(+) <-> H(+) + allysine zwitterion + NADPH + L-glutamate in the intracellular. N6-(L-1,3-Dicarboxypropyl)-L-lysine:NADP+ oxidoreductase (EC 1.5.1.10, 1.5.1.9), encoded by MetaCyc_GHMH_1328_MONOMER.
- H2O + allysine zwitterion + NADP(+) <-> 2 H(+) + L-2-aminoadipate + NADPH in the intracellular. L-2-Aminoadipate-6-semialdehyde:NADP+ 6-oxidoreductase (EC 1.2.1.31), encoded by MetaCyc_GHMH_1305_MONOMER.

Genes: Fluta_2448, Fluta_2490, Fluta_2801, Fluta_3439, Fluta_1299, Fluta_0483, Fluta_1346, Fluta_1283, Fluta_1926, Fluta_3088, Fluta_1300, Fluta_2651, Fluta_1578, MetaCyc_GHMH_2503_MONOMER, MetaCyc_GHMH_3665_MONOMER, MetaCyc_GHMH_1328_MONOMER, MetaCyc_GHMH_1305_MONOMER

Subsystem: Lysine degradation